One subsystem of Path2Models BMID000000142017, a genome-scale metabolic model of Clostridium kluyveri (strain ATCC 8527 / DSM 555 / NCIMB 10680): 13 reactions and 17 genes.
The model assigns no subsystems; reactions are grouped by the KEGG pathway of their KEGG reaction, so a group may be only a fragment of its pathway. Arrows are two-way because the pipeline did not curate directions.

1. D-fructose-1,6-bisphosphate D-glyceraldehyde-3-phosphate-lyase (glycerone-phosphate-forming), EC 4.1.2.13
   D-fructofuranose 1,6-bisphosphate(4-) <=> D-glyceraldehyde 3-phosphate + glycerone phosphate  (intracellular)
   Genes: CKL_3599 or MetaCyc_GJF1_3592_MONOMER

2. D-glyceraldehyde-3-phosphate aldose-ketose-isomerase, EC 5.3.1.1
   glycerone phosphate <=> D-glyceraldehyde 3-phosphate  (intracellular)
   Genes: CKL_3380 or MetaCyc_GJF1_3373_MONOMER

3. D-Fructose 1-phosphate D-glyceraldehyde-3-phosphate-lyase, EC 4.1.2.13
   D-glyceraldehyde + glycerone phosphate <=> D-fructofuranose 1-phosphate(2-)  (intracellular)
   Genes: CKL_3599

4. ATP:D-fructose-6-phosphate 1-phosphotransferase, EC 2.7.1.11
   H(+) + D-fructofuranose 1,6-bisphosphate(4-) + ADP <=> ATP + beta-D-fructofuranose 6-phosphate(2-)  (intracellular)
   Genes: CKL_3559 or CKL_0799 or MetaCyc_GJF1_3552_MONOMER

5. D-Fructose-1,6-bisphosphate 1-phosphohydrolase, EC 3.1.3.11
   H2O + D-fructofuranose 1,6-bisphosphate(4-) <=> beta-D-fructofuranose 6-phosphate(2-) + phosphate  (intracellular)
   Genes: CKL_0799 or CKL_3559 or MetaCyc_GJF1_799_MONOMER

6. D-mannose-6-phosphate aldose-ketose-isomerase, EC 5.3.1.8
   beta-D-fructofuranose 6-phosphate(2-) <=> D-mannopyranose 6-phosphate(2-)  (intracellular)
   Genes: CKL_3419

7. D-mannose 6-phosphate 1,6-phosphomutase, EC 5.4.2.8
   alpha-D-mannose 1-phosphate(2-) <=> D-mannopyranose 6-phosphate(2-)  (intracellular)
   Genes: CKL_0995 or CKL_1778

8. diphosphate:D-fructose-6-phosphate 1-phosphotransferase, EC 2.7.1.90
   H(+) + D-fructofuranose 1,6-bisphosphate(4-) + phosphate <=> diphosphate(3-) + beta-D-fructofuranose 6-phosphate(2-)  (intracellular)
   Genes: CKL_0799 or CKL_3559

9. ATP:D-fructose 6-phosphotransferase, EC 2.7.1.1, 2.7.1.4
   H(+) + ADP + beta-D-fructofuranose 6-phosphate(2-) <=> beta-D-fructofuranose + ATP  (intracellular)
   Genes: MetaCyc_GJF1_1597_MONOMER

10. GTP:alpha-D-mannose-1-phosphate guanylyltransferase, EC 2.7.7.13
   H(+) + GTP + alpha-D-mannose 1-phosphate(2-) <=> diphosphate(3-) + GDP-alpha-D-mannose  (intracellular)
   Genes: CKL_0995 or CKL_1778 or CKL_3746

11. GDP:D-mannose-1-phosphate guanylyltransferase, EC 2.7.7.22
   H(+) + GDP-alpha-D-mannose + phosphate <=> H(+) + GDP(2-) + alpha-D-mannose 1-phosphate(2-)  (intracellular)
   Genes: CKL_0995 or CKL_1778 or CKL_3746 or MetaCyc_GJF1_3739_MONOMER

12. R03234, EC 1.1.1.-
   H(+) + NADPH + L-sorbose 1-phosphate <=> D-glucitol 6-phosphate + NADP(+)  (intracellular)
   Genes: CKL_0543 or CKL_0736 or CKL_1069

13. R02438
   L-rhamnofuranose <=> L-rhamnopyranose  (intracellular)

Genes: CKL_3599, MetaCyc_GJF1_3592_MONOMER, CKL_3380, MetaCyc_GJF1_3373_MONOMER, CKL_3559, CKL_0799, MetaCyc_GJF1_3552_MONOMER, MetaCyc_GJF1_799_MONOMER, CKL_3419, CKL_0995, CKL_1778, CKL_3746, CKL_0543, CKL_0736, CKL_1069, MetaCyc_GJF1_3739_MONOMER, MetaCyc_GJF1_1597_MONOMER

Subsystem: Fructose and mannose metabolism